# Microbial metabolism in diverse environments - Salmonella enterica subsp. enterica serovar Paratyphi A AKU12601 (part 2 of 2)
KEGG pathway sek01120
Organism: Salmonella enterica subsp. enterica serovar Paratyphi A AKU12601 (Prokaryotes > Bacteria > Enterobacteria > Salmonella)
Derived from the reference map by orthology, which does not show that the pathway is active here.

[Further reactions]
* 2-Oxoglutarate <=> Succinyl-CoA. 2-Oxoglutarate + CoA + NAD+ <=> Succinyl-CoA + CO2 + NADH + H+ (R08549, EC 1.2.1.105). Catalysed by 2-oxoglutarate dehydrogenase E1 component: SSPA1869; dihydrolipoyl dehydrogenase: SSPA0154; 2-oxoglutarate dehydrogenase E2 component (dihydrolipoamide succinyltransferase): SSPA1868.
* 4-Aminobutanoate <=> Succinate semialdehyde. 4-Aminobutanoate + 2-Oxoglutarate <=> Succinate semialdehyde + L-Glutamate (R01648, EC 2.6.1.19). Catalysed by 4-aminobutyrate aminotransferase / (S)-3-amino-2-methylpropionate transaminase / 5-aminovalerate transaminase: SSPA2470.
* L-Glutamate <=> L-Glutamyl-tRNA(Glu). tRNA(Glu) + L-Glutamate + ATP <=> L-Glutamyl-tRNA(Glu) + Diphosphate + AMP (R05578, EC 6.1.1.17). Catalysed by glutamyl-tRNA synthetase: SSPA0415.
* L-Glutamyl-tRNA(Glu) <=> (S)-4-Amino-5-oxopentanoate. L-Glutamyl-tRNA(Glu) + NADPH + H+ <=> (S)-4-Amino-5-oxopentanoate + tRNA(Glu) + NADP+ (R04109, EC 1.2.1.70). Catalysed by glutamyl-tRNA reductase: SSPA1023.
* (S)-4-Amino-5-oxopentanoate <=> 5-Aminolevulinate. 5-Aminolevulinate <=> (S)-4-Amino-5-oxopentanoate (R02272, EC 5.4.3.8). Catalysed by glutamate-1-semialdehyde 2,1-aminomutase: SSPA0201.
* 5-Aminolevulinate <=> Porphobilinogen. 2 5-Aminolevulinate <=> Porphobilinogen + 2 H2O (R00036, EC 4.2.1.24). Catalysed by porphobilinogen synthase: SSPA2193.
* Porphobilinogen <=> Hydroxymethylbilane. 4 Porphobilinogen + H2O <=> Hydroxymethylbilane + 4 Ammonia (R00084, EC 2.5.1.61). Catalysed by hydroxymethylbilane synthase: SSPA3518.
* Hydroxymethylbilane <=> Uroporphyrinogen III. Hydroxymethylbilane <=> Uroporphyrinogen III + H2O (R03165, EC 4.2.1.75). Catalysed by uroporphyrinogen-III synthase: SSPA3517.
* Uroporphyrinogen III <=> Precorrin 2. 2 S-Adenosyl-L-methionine + Uroporphyrinogen III <=> 2 S-Adenosyl-L-homocysteine + Precorrin 2 (R03194, EC 2.1.1.107). Catalysed by uroporphyrin-III C-methyltransferase / precorrin-2 dehydrogenase / sirohydrochlorin ferrochelatase: SSPA3121; uroporphyrin-III C-methyltransferase: SSPA3516.
* Precorrin 2 <=> Sirohydrochlorin. Precorrin 2 + NAD+ <=> Sirohydrochlorin + NADH + H+ (R03947, EC 1.3.1.76). Catalysed by uroporphyrin-III C-methyltransferase / precorrin-2 dehydrogenase / sirohydrochlorin ferrochelatase: SSPA3121.
* Isocitrate <=> Glyoxylate. Isocitrate <=> Succinate + Glyoxylate (R00479, EC 4.1.3.1). Catalysed by isocitrate/methylisocitrate lyase: SSPA3732.
* 3-Phospho-D-glycerate <=> 3-Phosphonooxypyruvate. 3-Phospho-D-glycerate + NAD+ <=> 3-Phosphonooxypyruvate + NADH + H+ (R01513, EC 1.1.1.95). Catalysed by D-3-phosphoglycerate dehydrogenase / 2-oxoglutarate reductase: SSPA2732.
* Glycerone phosphate <=> Methylglyoxal. Glycerone phosphate <=> Methylglyoxal + Orthophosphate (R01016, EC 4.2.3.3). Catalysed by methylglyoxal synthase: SSPA1647.
* D-Ribose 5-phosphate <=> 5-Phospho-alpha-D-ribose 1-diphosphate. ATP + D-Ribose 5-phosphate <=> AMP + 5-Phospho-alpha-D-ribose 1-diphosphate (R01049, EC 2.7.6.1). Catalysed by ribose-phosphate pyrophosphokinase: SSPA1020.
* Glutaconyl-1-CoA <=> Crotonoyl-CoA. Glutaconyl-1-CoA <=> Crotonoyl-CoA + CO2 (R03028, EC 1.3.8.6, 7.2.4.5). Catalysed by carboxybiotin decarboxylase: SSPA0051, SSPA3005.
* L-Serine <=> O-Acetyl-L-serine. L-Serine + Acetyl-CoA <=> O-Acetyl-L-serine + CoA (R00586, EC 2.3.1.30). Catalysed by serine O-acetyltransferase: SSPA3314.
* Hydrogen sulfide + O-Acetyl-L-serine <=> Acetate + L-Cysteine. O-Acetyl-L-serine + Hydrogen sulfide <=> L-Cysteine + Acetate (R00897, EC 2.5.1.47). Catalysed by cysteine synthase: SSPA0408, SSPA2106.
* L-Serine <=> 5,10-Methylenetetrahydromethanopterin. L-Serine + 5,6,7,8-Tetrahydromethanopterin <=> 5,10-Methylenetetrahydromethanopterin + Glycine + H2O (R09099, EC 2.1.2.1). Catalysed by glycine hydroxymethyltransferase: SSPA0293.
* 2-Phospho-D-glycerate <=> 3-Phospho-D-glycerate (R01518, EC 5.4.2.11, 5.4.2.12). Catalysed by 2,3-bisphosphoglycerate-dependent phosphoglycerate mutase: SSPA1847; 2,3-bisphosphoglycerate-independent phosphoglycerate mutase: SSPA3319; 2,3-bisphosphoglycerate-dependent phosphoglycerate mutase: SSPA4080.
* alpha-D-Glucose 6-phosphate <=> beta-D-Fructose 6-phosphate (R02740, EC 5.3.1.9). Catalysed by glucose-6-phosphate isomerase: SSPA3747.
* 4-Maleylacetoacetate <=> 4-Fumarylacetoacetate (R03181, EC 5.2.1.2). Catalysed by maleylacetoacetate isomerase: SSPA0634.
* 2,5-Dihydroxybenzoate <=> Maleylpyruvate. 2,5-Dihydroxybenzoate + Oxygen <=> Maleylpyruvate (R02656, EC 1.13.11.4). Catalysed by gentisate 1,2-dioxygenase: SSPA0632.
* 3-Fumarylpyruvate <=> Fumarate + Pyruvate. 3-Fumarylpyruvate + H2O <=> Fumarate + Pyruvate (R01085, EC 3.7.1.20). Catalysed by fumarylpyruvate hydrolase: SSPA0633.
* 4-Hydroxybenzoate <=> Phenol. 4-Hydroxybenzoate <=> Phenol + CO2 (R01238, EC 4.1.1.61). Catalysed by vanillate/4-hydroxybenzoate decarboxylase subunit C: SSPA2590; flavin prenyltransferase: SSPA0472; vanillate/4-hydroxybenzoate decarboxylase subunit D: SSPA2591.
* Formate <=> CO2. Formate + NAD+ <=> H+ + CO2 + NADH (R00519, EC 1.17.1.9). Catalysed by formate dehydrogenase iron-sulfur subunit: SSPA3607; formate dehydrogenase subunit gamma: SSPA3606.
* 3-Hydroxybenzoate <=> 2,5-Dihydroxybenzoate. 3-Hydroxybenzoate + Oxygen + NADH + H+ <=> 2,5-Dihydroxybenzoate + NAD+ + H2O (R02589, EC 1.14.13.24). Catalysed by 3-hydroxybenzoate 6-monooxygenase: SSPA0635.
* S-Formylglutathione <=> Formate. S-Formylglutathione + H2O <=> Formate + Glutathione (R00527, EC 3.1.2.12). Catalysed by S-formylglutathione hydrolase: SSPA0617.
* D-Gluconic acid <=> 6-Phospho-D-gluconate. ATP + D-Gluconic acid <=> ADP + 6-Phospho-D-gluconate (R01737, EC 2.7.1.12). Catalysed by gluconokinase: SSPA3168, SSPA3982.
* D-Gluconic acid <=> 2-Keto-D-gluconic acid. D-Gluconic acid + NADP+ <=> 2-Keto-D-gluconic acid + NADPH + H+ (R01739, EC 1.1.1.215). Catalysed by glyoxylate/hydroxypyruvate/2-ketogluconate reductase: SSPA3265.
* 2-Dehydro-3-deoxy-D-gluconate <=> (4S)-4,6-Dihydroxy-2,5-dioxohexanoate. 2-Dehydro-3-deoxy-D-gluconate + NAD+ <=> (4S)-4,6-Dihydroxy-2,5-dioxohexanoate + NADH + H+ (R01542, EC 1.1.1.127). Catalysed by 2-dehydro-3-deoxy-D-gluconate 5-dehydrogenase: SSPA2687.
* L-Aspartate 4-semialdehyde <=> (2S,4S)-4-Hydroxy-2,3,4,5-tetrahydrodipicolinate. L-Aspartate 4-semialdehyde + Pyruvate <=> (2S,4S)-4-Hydroxy-2,3,4,5-tetrahydrodipicolinate + H2O (R10147, EC 4.3.3.7). Catalysed by 4-hydroxy-tetrahydrodipicolinate synthase: SSPA0355.
* 2-Oxohept-3-enedioate <=> 2,4-Dihydroxyhept-2-enedioate. 2-Oxohept-3-enedioate + H2O <=> 2,4-Dihydroxyhept-2-enedioate (R04132, EC 4.2.1.-). Catalysed by 2-oxo-hept-3-ene-1,7-dioate hydratase: SSPA1622.
* 3-Hydroxypimeloyl-CoA <=> 3-Oxopimeloyl-CoA. 3-Hydroxypimeloyl-CoA + NAD+ <=> 3-Oxopimeloyl-CoA + NADH + H+ (R05305, EC 1.1.1.35). Catalysed by 3-hydroxyacyl-CoA dehydrogenase / enoyl-CoA hydratase / 3-hydroxybutyryl-CoA epimerase: SSPA0440; 3-hydroxyacyl-CoA dehydrogenase / enoyl-CoA hydratase / 3-hydroxybutyryl-CoA epimerase / enoyl-CoA isomerase: SSPA3560.
* 3-Oxopimeloyl-CoA <=> Glutaryl-CoA. 3-Oxopimeloyl-CoA + CoA <=> Glutaryl-CoA + Acetyl-CoA (R05586, EC 2.3.1.16). Catalysed by acetyl-CoA acyltransferase: SSPA0439, SSPA3559.
* 5-Hydroxyisourate <=> 5-Hydroxy-2-oxo-4-ureido-2,5-dihydro-1H-imidazole-5-carboxylate. 5-Hydroxyisourate + H2O <=> 5-Hydroxy-2-oxo-4-ureido-2,5-dihydro-1H-imidazole-5-carboxylate (R06601, EC 3.5.2.17). Catalysed by 5-hydroxyisourate hydrolase: SSPA1629.
* (S)-Allantoin <=> Allantoate. (S)-Allantoin + H2O <=> Allantoate (R02425, EC 3.5.2.5). Catalysed by allantoinase: SSPA2045.
* Ammonia <=> L-Glutamine. ATP + L-Glutamate + Ammonia <=> ADP + Orthophosphate + L-Glutamine (R00253, EC 6.3.1.2). Catalysed by glutamine synthetase: SSPA3578.
* (S)-Ureidoglycolate <=> Oxalureate. (S)-Ureidoglycolate + NAD+ <=> Oxalureate + NADH + H+ (R02935, EC 1.1.1.350). Catalysed by ureidoglycolate dehydrogenase (NAD+): SSPA2040.
* (S)-Ureidoglycolate <=> Oxalureate. (S)-Ureidoglycolate + NADP+ <=> Oxalureate + NADPH + H+ (R02936, EC 1.1.1.154). Catalysed by ureidoglycolate dehydrogenase (NAD+): SSPA2040.
* Allantoate <=> (S)-Ureidoglycine. Allantoate + H2O <=> (S)-Ureidoglycine + Ammonia + CO2 (R02423, EC 3.5.3.9). Catalysed by allantoate deiminase: SSPA2041.
* (S)-Ureidoglycine <=> (S)-Ureidoglycolate. (S)-Ureidoglycine + H2O <=> (S)-Ureidoglycolate + Ammonia (R05554, EC 3.5.3.26). Catalysed by (S)-ureidoglycine aminohydrolase: SSPA2042.
* Dimethyl sulfide <=> Dimethyl sulfoxide. Dimethyl sulfide + Menaquinone + H2O <=> Dimethyl sulfoxide + Menaquinol (R09501, EC 1.8.5.3). Catalysed by anaerobic dimethyl sulfoxide reductase subunit A: SSPA1706; anaerobic dimethyl sulfoxide reductase subunit B: SSPA1262, SSPA1705, SSPA3829; anaerobic dimethyl sulfoxide reductase subunit C: SSPA3830.
* 3'-Phosphoadenylyl sulfate <=> Adenylyl sulfate. 3'-Phosphoadenylyl sulfate + H2O <=> Adenylyl sulfate + Orthophosphate (R00508, EC 3.1.3.7). Catalysed by 3'(2'), 5'-bisphosphate nucleotidase: SSPA3922.
* O-Succinyl-L-homoserine + Hydrogen sulfide <=> L-Homocysteine + Succinate (R01288, EC 2.5.1.48). Catalysed by cystathionine gamma-synthase: SSPA3670.
* Hydrogen sulfide <=> Sulfite. Sulfite + 3 NADH + 3 H+ <=> Hydrogen sulfide + 3 NAD+ + 3 H2O (R10146). Catalysed by anaerobic sulfite reductase subunit C: SSPA0298; anaerobic sulfite reductase subunit A: SSPA0300; anaerobic sulfite reductase subunit B: SSPA0299.
* Thiosulfate <=> Sulfite. Thiosulfate + Cyanide ion <=> Sulfite + Thiocyanate (R01931, EC 2.8.1.1). Catalysed by thiosulfate/3-mercaptopyruvate sulfurtransferase: SSPA0315; thiosulfate sulfurtransferase: SSPA3158; thiosulfate sulfurtransferase: SSPA1113.
* Thiosulfate <=> Hydrogen sulfide. Thiosulfate + Menaquinol <=> Sulfite + Hydrogen sulfide + Menaquinone (R10149, EC 1.8.5.5). Catalysed by thiosulfate reductase electron transport protein: SSPA0755; thiosulfate reductase cytochrome b subunit: SSPA0756.
* Thiosulfate <=> Tetrathionate. Tetrathionate + 2 e- <=> 2 Thiosulfate (R10150). Catalysed by tetrathionate reductase subunit A: SSPA1367; tetrathionate reductase subunit C: SSPA1366.
* Carbamoyl phosphate <=> Ammonia + CO2. ATP + Ammonia + HCO3- <=> ADP + Carbamoyl phosphate + H2O (R00150, EC 2.7.2.2). Catalysed by carbamate kinase: SSPA2037, SSPA3963.
* D-Glucose 1-phosphate <=> UDP-glucose. UTP + D-Glucose 1-phosphate <=> Diphosphate + UDP-glucose (R00289, EC 2.7.7.9). Catalysed by UTP--glucose-1-phosphate uridylyltransferase: SSPA1045.
* UDP-glucose <=> UDP-glucuronate. UDP-glucose + H2O + 2 NAD+ <=> UDP-glucuronate + 2 NADH + 2 H+ (R00286, EC 1.1.1.22). Catalysed by UDPglucose 6-dehydrogenase: SSPA0741.
* O-Phospho-L-serine <=> L-Serine. O-Phospho-L-serine + H2O <=> L-Serine + Orthophosphate (R00582, EC 3.1.3.3). Catalysed by phosphoserine phosphatase: SSPA4073.
* (R)-Lactate <=> Pyruvate. (R)-Lactate + NAD+ <=> Pyruvate + NADH + H+ (R00704, EC 1.1.1.28). Catalysed by D-lactate dehydrogenase (quinone): SSPA0643; D-lactate dehydrogenase: SSPA1148.
* Ethanol <=> Acetaldehyde. Ethanol + NADP+ <=> Acetaldehyde + NADPH + H+ (R00746, EC 1.1.1.2). Catalysed by alcohol/geraniol dehydrogenase (NADP+): SSPA3983.
* Ethanol <=> Acetaldehyde. Ethanol + NAD+ <=> Acetaldehyde + NADH + H+ (R00754, EC 1.1.1.1). Catalysed by alcohol dehydrogenase: SSPA0381; acetaldehyde dehydrogenase / alcohol dehydrogenase: SSPA1048; alcohol dehydrogenase, propanol-preferring: SSPA1209; alcohol dehydrogenase: SSPA3615.
* D-Fructose 1-phosphate <=> Glycerone phosphate. D-Fructose 1-phosphate <=> Glycerone phosphate + D-Glyceraldehyde (R02568, EC 4.1.2.13). Catalysed by fructose-bisphosphate aldolase, class II: SSPA2738; fructose-bisphosphate aldolase, class I: SSPA0670.
* D-Glucose 1-phosphate <=> alpha-D-Glucose. D-Glucose 1-phosphate + H2O <=> alpha-D-Glucose + Orthophosphate (R00947, EC 3.1.3.10). Catalysed by glucose-1-phosphatase: SSPA1611; glucose-1-phosphatase: SSPA3597.
* alpha-D-Glucose <=> beta-D-Glucose (R01602, EC 5.1.3.3). Catalysed by aldose 1-epimerase: SSPA1846, SSPA3591.
* beta-D-Glucose <=> beta-D-Glucose 6-phosphate. ATP + beta-D-Glucose <=> ADP + beta-D-Glucose 6-phosphate (R01600, EC 2.7.1.2). Catalysed by glucokinase: SSPA0424.
* alpha-D-Glucose <=> alpha-D-Glucose 6-phosphate. ATP + alpha-D-Glucose <=> ADP + alpha-D-Glucose 6-phosphate (R01786, EC 2.7.1.2). Catalysed by glucokinase: SSPA0424.
* D-Glucose 1-phosphate <=> alpha-D-Glucose 6-phosphate (R00959, EC 5.4.2.2). Catalysed by phosphoglucomutase: SSPA1904.
* Butanal <=> Butanoyl-CoA. Butanal + CoA + NAD+ <=> Butanoyl-CoA + NADH + H+ (R01172, EC 1.2.1.10). Catalysed by acetaldehyde dehydrogenase / alcohol dehydrogenase: SSPA1048.
* Benzoyl phosphate <=> Benzoate. Benzoyl phosphate + H2O <=> Benzoate + Orthophosphate (R01421, EC 3.6.1.7). Catalysed by acylphosphatase: SSPA1641.
* D-Glucuronate <=> D-Fructuronate (R01482, EC 5.3.1.12). Catalysed by glucuronate isomerase: SSPA2803.
* Pyridoxamine <=> Pyridoxal. Pyridoxamine + H2O + Oxygen <=> Pyridoxal + Ammonia + Hydrogen peroxide (R01710, EC 1.4.3.5). Catalysed by pyridoxamine 5'-phosphate oxidase: SSPA1305.
* Pyridoxine <=> Pyridoxal. Pyridoxine + Oxygen <=> Pyridoxal + Hydrogen peroxide (R01711, EC 1.4.3.5). Catalysed by pyridoxamine 5'-phosphate oxidase: SSPA1305.
* L-Homoserine <=> O-Phospho-L-homoserine. ATP + L-Homoserine <=> ADP + O-Phospho-L-homoserine (R01771, EC 2.7.1.39). Catalysed by homoserine kinase: SSPA0003.
* O-Phospho-L-homoserine <=> L-Threonine. O-Phospho-L-homoserine + H2O <=> L-Threonine + Orthophosphate (R01466, EC 4.2.3.1). Catalysed by threonine synthase: SSPA0004.
* L-Threonine <=> Glycine. L-Threonine <=> Glycine + Acetaldehyde (R00751, EC 4.1.2.48). Catalysed by threonine aldolase: SSPA1735.
* L-Homoserine <=> L-Aspartate 4-semialdehyde. L-Homoserine + NAD+ <=> L-Aspartate 4-semialdehyde + NADH + H+ (R01773, EC 1.1.1.3). Catalysed by bifunctional aspartokinase / homoserine dehydrogenase 1: SSPA0002; bifunctional aspartokinase / homoserine dehydrogenase 2: SSPA3671.
* L-Homoserine <=> L-Aspartate 4-semialdehyde. L-Homoserine + NADP+ <=> L-Aspartate 4-semialdehyde + NADPH + H+ (R01775, EC 1.1.1.3). Catalysed by bifunctional aspartokinase / homoserine dehydrogenase 1: SSPA0002; bifunctional aspartokinase / homoserine dehydrogenase 2: SSPA3671.
* L-Homoserine <=> O-Succinyl-L-homoserine. Succinyl-CoA + L-Homoserine <=> CoA + O-Succinyl-L-homoserine (R01777, EC 2.3.1.46). Catalysed by homoserine O-succinyltransferase/O-acetyltransferase: SSPA3730.
* Pectin <=> Pectate. Pectin + n H2O <=> n Methanol + Pectate (R02362, EC 3.1.1.11). Catalysed by pectinesterase: SSPA1833.
* L-Rhamnose <=> L-Rhamnulose (R02437, EC 5.3.1.14). Catalysed by L-rhamnose isomerase: SSPA3617.
* L-Rhamnulose <=> L-Rhamnulose 1-phosphate. ATP + L-Rhamnulose <=> ADP + L-Rhamnulose 1-phosphate (R03014, EC 2.7.1.5). Catalysed by rhamnulokinase: SSPA3618.
* L-Rhamnulose 1-phosphate <=> (S)-Lactaldehyde + Glycerone phosphate. L-Rhamnulose 1-phosphate <=> Glycerone phosphate + (S)-Lactaldehyde (R02263, EC 4.1.2.19). Catalysed by rhamnulose-1-phosphate aldolase: SSPA3616.
* L-Rhamnonate <=> 2-Dehydro-3-deoxy-L-rhamnonate. L-Rhamnonate <=> 2-Dehydro-3-deoxy-L-rhamnonate + H2O (R03774, EC 4.2.1.90). Catalysed by L-rhamnonate dehydratase: SSPA0536.
* 2-Dehydro-3-deoxy-L-rhamnonate <=> (S)-Lactaldehyde. 2-Dehydro-3-deoxy-L-rhamnonate <=> (S)-Lactaldehyde + Pyruvate (R02261, EC 4.1.2.53). Catalysed by 2-dehydro-3-deoxy-L-rhamnonate aldolase: SSPA0538.
* D-Mannonate <=> D-Fructuronate. D-Mannonate + NAD+ <=> D-Fructuronate + NADH + H+ (R02454, EC 1.1.1.57). Catalysed by fructuronate reductase: SSPA1252, SSPA2802.
* Trimethylamine N-oxide <=> Trimethylamine. Trimethylamine + 2 Ferricytochrome c + H2O <=> Trimethylamine N-oxide + 2 Ferrocytochrome c + 2 H+ (R02560, EC 1.7.2.3). Catalysed by trimethylamine-N-oxide reductase (cytochrome c): SSPA3428.
* 4-Hydroxyphenylacetate <=> 3,4-Dihydroxyphenylacetate. 4-Hydroxyphenylacetate + Oxygen + NADH + H+ <=> 3,4-Dihydroxyphenylacetate + NAD+ + H2O (R02698, EC 1.14.14.9). Catalysed by 4-hydroxyphenylacetate 3-monooxygenase: SSPA1627; flavin reductase (NADH): SSPA1628.
* N-Succinyl-LL-2,6-diaminoheptanedioate <=> LL-2,6-Diaminoheptanedioate. N-Succinyl-LL-2,6-diaminoheptanedioate + H2O <=> Succinate + LL-2,6-Diaminoheptanedioate (R02734, EC 3.5.1.18). Catalysed by succinyl-diaminopimelate desuccinylase: SSPA0361.
* LL-2,6-Diaminoheptanedioate <=> meso-2,6-Diaminoheptanedioate (R02735, EC 5.1.1.7). Catalysed by diaminopimelate epimerase: SSPA3526.
* meso-2,6-Diaminoheptanedioate <=> L-Lysine. meso-2,6-Diaminoheptanedioate <=> L-Lysine + CO2 (R00451, EC 4.1.1.20). Catalysed by diaminopimelate decarboxylase: SSPA2683.
* L-Fucose <=> L-Fuculose (R03163, EC 5.3.1.25, 5.3.1.3). Catalysed by L-fucose/D-arabinose isomerase: SSPA2646.
* L-Fuculose <=> L-Fuculose 1-phosphate. ATP + L-Fuculose <=> ADP + L-Fuculose 1-phosphate (R03241, EC 2.7.1.51). Catalysed by L-fuculokinase: SSPA2647.
* L-Fuculose 1-phosphate <=> (S)-Lactaldehyde + Glycerone phosphate. L-Fuculose 1-phosphate <=> Glycerone phosphate + (S)-Lactaldehyde (R02262, EC 4.1.2.17). Catalysed by L-fuculose-phosphate aldolase: SSPA2644.
* D-Fructose <=> D-Fructose 1-phosphate. Protein N(pi)-phospho-L-histidine + D-Fructose <=> Protein histidine + D-Fructose 1-phosphate (R03232, EC 2.7.1.202). Catalysed by fructose PTS system EIIBC or EIIC component: SSPA0608, SSPA2916.
* Geraniol <=> Geranial. Geraniol + NADP+ <=> Geranial + NADPH + H+ (R03581, EC 1.1.1.183). Catalysed by alcohol/geraniol dehydrogenase (NADP+): SSPA3983.
* 7-Methyl-3-oxo-6-octenoyl-CoA <=> 5-Methylhex-4-enoyl-CoA + Acetyl-CoA. 7-Methyl-3-oxo-6-octenoyl-CoA + CoA <=> 5-Methylhex-4-enoyl-CoA + Acetyl-CoA (R08091, EC 2.3.1.16). Catalysed by acetyl-CoA acyltransferase: SSPA0439, SSPA3559.
* (2E)-5-Methylhexa-2,4-dienoyl-CoA <=> 3-Hydroxy-5-methylhex-4-enoyl-CoA. (2E)-5-Methylhexa-2,4-dienoyl-CoA + H2O <=> 3-Hydroxy-5-methylhex-4-enoyl-CoA (R08093, EC 4.2.1.17). Catalysed by 3-hydroxyacyl-CoA dehydrogenase / enoyl-CoA hydratase / 3-hydroxybutyryl-CoA epimerase: SSPA0440; 3-hydroxyacyl-CoA dehydrogenase / enoyl-CoA hydratase / 3-hydroxybutyryl-CoA epimerase / enoyl-CoA isomerase: SSPA3560.
* 3-Hydroxy-5-methylhex-4-enoyl-CoA <=> 5-Methyl-3-oxo-4-hexenoyl-CoA. 3-Hydroxy-5-methylhex-4-enoyl-CoA + NAD+ <=> 5-Methyl-3-oxo-4-hexenoyl-CoA + NADH + H+ (R08094, EC 1.1.1.35). Catalysed by 3-hydroxyacyl-CoA dehydrogenase / enoyl-CoA hydratase / 3-hydroxybutyryl-CoA epimerase: SSPA0440; 3-hydroxyacyl-CoA dehydrogenase / enoyl-CoA hydratase / 3-hydroxybutyryl-CoA epimerase / enoyl-CoA isomerase: SSPA3560.
* 5-Methyl-3-oxo-4-hexenoyl-CoA <=> 3-Methylcrotonyl-CoA. 5-Methyl-3-oxo-4-hexenoyl-CoA + CoA <=> 3-Methylcrotonyl-CoA + Acetyl-CoA (R08095, EC 2.3.1.16). Catalysed by acetyl-CoA acyltransferase: SSPA0439, SSPA3559.
* 2-Aminoethylphosphonate <=> Phosphonoacetaldehyde. 2-Aminoethylphosphonate + Pyruvate <=> Phosphonoacetaldehyde + L-Alanine (R04152, EC 2.6.1.37). Catalysed by 2-aminoethylphosphonate-pyruvate transaminase: SSPA2134.
* O-Phospho-L-serine <=> 3-Phosphonooxypyruvate. O-Phospho-L-serine + 2-Oxoglutarate <=> 3-Phosphonooxypyruvate + L-Glutamate (R04173, EC 2.6.1.52). Catalysed by phosphoserine aminotransferase: SSPA1693.
* 2,3,4,5-Tetrahydrodipicolinate <=> (2S,4S)-4-Hydroxy-2,3,4,5-tetrahydrodipicolinate. 2,3,4,5-Tetrahydrodipicolinate + NAD+ + H2O <=> (2S,4S)-4-Hydroxy-2,3,4,5-tetrahydrodipicolinate + NADH + H+ (R04198, EC 1.17.1.8). Catalysed by 4-hydroxy-tetrahydrodipicolinate reductase: SSPA0062.
* 2,3,4,5-Tetrahydrodipicolinate <=> (2S,4S)-4-Hydroxy-2,3,4,5-tetrahydrodipicolinate. 2,3,4,5-Tetrahydrodipicolinate + NADP+ + H2O <=> (2S,4S)-4-Hydroxy-2,3,4,5-tetrahydrodipicolinate + NADPH + H+ (R04199, EC 1.17.1.8). Catalysed by 4-hydroxy-tetrahydrodipicolinate reductase: SSPA0062.
* Protoanemonin <=> cis-Acetylacrylate. Protoanemonin + H2O <=> cis-Acetylacrylate (R05510, EC 3.1.1.45). Catalysed by carboxymethylenebutenolidase: SSPA3546.
* 2,3,4,5-Tetrahydrodipicolinate <=> N-Succinyl-2-L-amino-6-oxoheptanedioate. Succinyl-CoA + 2,3,4,5-Tetrahydrodipicolinate + H2O <=> CoA + N-Succinyl-2-L-amino-6-oxoheptanedioate (R04365, EC 2.3.1.117). Catalysed by 2,3,4,5-tetrahydropyridine-2,6-dicarboxylate N-succinyltransferase: SSPA0212.
* N-Succinyl-LL-2,6-diaminoheptanedioate <=> N-Succinyl-2-L-amino-6-oxoheptanedioate. N-Succinyl-LL-2,6-diaminoheptanedioate + 2-Oxoglutarate <=> N-Succinyl-2-L-amino-6-oxoheptanedioate + L-Glutamate (R04475, EC 2.6.1.17). Catalysed by acetylornithine/N-succinyldiaminopimelate aminotransferase: SSPA3112.
* cis-4-Carboxymethylenebut-2-en-4-olide <=> 2-Maleylacetate. cis-4-Carboxymethylenebut-2-en-4-olide + H2O <=> 2-Maleylacetate (R03893, EC 3.1.1.45). Catalysed by carboxymethylenebutenolidase: SSPA3546.
* trans-3-Chloro-2-propene-1-ol <=> trans-3-Chloroallyl aldehyde. trans-3-Chloro-2-propene-1-ol + NAD+ <=> trans-3-Chloroallyl aldehyde + NADH + H+ (R05233, EC 1.1.1.1). Catalysed by acetaldehyde dehydrogenase / alcohol dehydrogenase: SSPA1048; alcohol dehydrogenase, propanol-preferring: SSPA1209; alcohol dehydrogenase: SSPA3615.
* cis-3-Chloro-2-propene-1-ol <=> cis-3-Chloroallyl aldehyde. cis-3-Chloro-2-propene-1-ol + NAD+ <=> cis-3-Chloroallyl aldehyde + NADH + H+ (R05234, EC 1.1.1.1). Catalysed by acetaldehyde dehydrogenase / alcohol dehydrogenase: SSPA1048; alcohol dehydrogenase, propanol-preferring: SSPA1209; alcohol dehydrogenase: SSPA3615.
* Phenylacetaldehyde <=> Phenylacetic acid. Phenylacetaldehyde + NAD+ + H2O <=> Phenylacetic acid + NADH + H+ (R02536, EC 1.2.1.39). Catalysed by phenylacetaldehyde dehydrogenase: SSPA2795.
* Benzoylacetyl-CoA <=> Benzoyl-CoA. Benzoylacetyl-CoA + CoA <=> Benzoyl-CoA + Acetyl-CoA (R05506, EC 2.3.1.16). Catalysed by acetyl-CoA acyltransferase: SSPA0439, SSPA3559.
* cis-2-Chloro-4-carboxymethylenebut-2-en-1,4-olide <=> 2-Chloromaleylacetate. cis-2-Chloro-4-carboxymethylenebut-2-en-1,4-olide + H2O <=> 2-Chloromaleylacetate (R05511, EC 3.1.1.45). Catalysed by carboxymethylenebutenolidase: SSPA3546.
* trans-4-Carboxymethylenebut-2-en-4-olide <=> 2-Maleylacetate. trans-4-Carboxymethylenebut-2-en-4-olide + H2O <=> 2-Maleylacetate (R06838, EC 3.1.1.45). Catalysed by carboxymethylenebutenolidase: SSPA3546.
* D-Mannonate <=> 2-Dehydro-3-deoxy-D-gluconate. D-Mannonate <=> 2-Dehydro-3-deoxy-D-gluconate + H2O (R05606, EC 4.2.1.8). Catalysed by mannonate dehydratase: SSPA2801; mannonate dehydratase: SSPA1255.
* 2,5-Dichloro-carboxymethylenebut-2-en-4-olide <=> 2,5-Dichloro-4-oxohex-2-enedioate. 2,5-Dichloro-carboxymethylenebut-2-en-4-olide + H2O <=> 2,5-Dichloro-4-oxohex-2-enedioate (R06835, EC 3.1.1.45). Catalysed by carboxymethylenebutenolidase: SSPA3546.
* 1-Hydroxymethylnaphthalene <=> 1-Naphthaldehyde. 1-Hydroxymethylnaphthalene + NAD+ <=> 1-Naphthaldehyde + NADH + H+ (R06917, EC 1.1.1.1). Catalysed by acetaldehyde dehydrogenase / alcohol dehydrogenase: SSPA1048; alcohol dehydrogenase, propanol-preferring: SSPA1209; alcohol dehydrogenase: SSPA3615.
* (2-Naphthyl)methanol <=> 2-Naphthaldehyde. (2-Naphthyl)methanol + NAD+ <=> 2-Naphthaldehyde + NADH + H+ (R06927, EC 1.1.1.1). Catalysed by acetaldehyde dehydrogenase / alcohol dehydrogenase: SSPA1048; alcohol dehydrogenase, propanol-preferring: SSPA1209; alcohol dehydrogenase: SSPA3615.
* Trinitrotoluene <=> 4-Hydroxylamino-2,6-dinitrotoluene. Trinitrotoluene + 2 NADPH + 2 H+ <=> 4-Hydroxylamino-2,6-dinitrotoluene + 2 NADP+ + H2O (R08014, EC 1.-.-.-). Catalysed by nitroreductase: SSPA1758; nitroreductase / dihydropteridine reductase: SSPA2005; N-ethylmaleimide reductase: SSPA1317.
* 2,4-Diamino-6-nitrotoluene <=> 2,4-Diamino-6-hydroxylaminotoluene (R08034, EC 1.12.99.6). Catalysed by hydrogenase large subunit: SSPA1014, SSPA1224, SSPA2812; hydrogenase small subunit: SSPA1223, SSPA2815.
* Trinitrotoluene <=> 4-Hydroxylamino-2,6-dinitrotoluene. Trinitrotoluene + 2 NADH + 2 H+ <=> 4-Hydroxylamino-2,6-dinitrotoluene + 2 NAD+ + H2O (R08017, EC 1.-.-.-). Catalysed by nitroreductase: SSPA1758; nitroreductase / dihydropteridine reductase: SSPA2005; N-ethylmaleimide reductase: SSPA1317.
* Trinitrotoluene <=> 2-Hydroxylamino-4,6-dinitrotoluene. Trinitrotoluene + 2 NADH + 2 H+ <=> 2-Hydroxylamino-4,6-dinitrotoluene + 2 NAD+ + H2O (R08042, EC 1.-.-.-). Catalysed by nitroreductase: SSPA1758; nitroreductase / dihydropteridine reductase: SSPA2005; N-ethylmaleimide reductase: SSPA1317.
* Nerol <=> cis-Citral. Nerol + NADP+ <=> cis-Citral + NADPH + H+ (R08083, EC 1.1.1.183). Catalysed by alcohol/geraniol dehydrogenase (NADP+): SSPA3983.
* 5-Fluoromuconolactone <=> 2-Maleylacetate. 5-Fluoromuconolactone + H2O <=> 2-Maleylacetate + Hydrofluoric acid (R08120, EC 3.1.1.45). Catalysed by carboxymethylenebutenolidase: SSPA3546.
* 4-Fluoromuconolactone <=> 2-Maleylacetate. 4-Fluoromuconolactone + H2O <=> 2-Maleylacetate + Hydrofluoric acid (R08121, EC 3.1.1.45). Catalysed by carboxymethylenebutenolidase: SSPA3546.
* 2,3,5-Trichlorodienelactone <=> 2,3,5-Trichloromaleylacetate. 2,3,5-Trichlorodienelactone + H2O <=> 2,3,5-Trichloromaleylacetate (R09136, EC 3.1.1.45). Catalysed by carboxymethylenebutenolidase: SSPA3546.
* 3-Chloro-2-methyldienelactone <=> 3-Chloro-2-methylmaleylacetate. 3-Chloro-2-methyldienelactone + H2O <=> 3-Chloro-2-methylmaleylacetate (R09220, EC 3.1.1.45). Catalysed by carboxymethylenebutenolidase: SSPA3546.
* 2-Chloro-5-methyl-cis-dienelactone <=> 2-Chloro-5-methylmaleylacetate. 2-Chloro-5-methyl-cis-dienelactone + H2O <=> 2-Chloro-5-methylmaleylacetate (R09222, EC 3.1.1.45). Catalysed by carboxymethylenebutenolidase: SSPA3546.
* 2-Amino-2-deoxy-D-gluconate <=> D-Glucosaminate-6-phosphate. 2-Amino-2-deoxy-D-gluconate + Protein N(pi)-phospho-L-histidine <=> D-Glucosaminate-6-phosphate + Protein histidine (R10407, EC 2.7.1.203). Catalysed by D-glucosaminate PTS system EIIA component: SSPA3384; D-glucosaminate PTS system EIIB component: SSPA3383; D-glucosaminate PTS system EIIC component: SSPA3382; D-glucosaminate PTS system EIID component: SSPA3381.
* D-Glucosaminate-6-phosphate <=> 2-Dehydro-3-deoxy-6-phospho-D-gluconate. D-Glucosaminate-6-phosphate <=> 2-Dehydro-3-deoxy-6-phospho-D-gluconate + Ammonia (R10408, EC 4.3.1.29). Catalysed by D-glucosaminate-6-phosphate ammonia-lyase: SSPA3380.
* 3,24-Dioxocholest-4-en-26-oyl-CoA <=> 3-Oxochol-4-en-24-oyl-CoA. 3,24-Dioxocholest-4-en-26-oyl-CoA + CoA <=> 3-Oxochol-4-en-24-oyl-CoA + Propanoyl-CoA (R13467, EC 2.3.1.16). Catalysed by acetyl-CoA acyltransferase: SSPA0439, SSPA3559.
* 3,22-Dioxochol-4-en-24-oyl-CoA <=> 3-Oxopregnene-20-carboxyl-CoA. 3,22-Dioxochol-4-en-24-oyl-CoA + CoA <=> 3-Oxopregnene-20-carboxyl-CoA + Acetyl-CoA (R13471, EC 2.3.1.16). Catalysed by acetyl-CoA acyltransferase: SSPA0439, SSPA3559.
* 3-[(3aS,4S,5R,7aS)-5-Hydroxy-7a-methyl-1-oxooctahydro-1H-inden-4-yl]-3-oxopropanoyl-CoA <=> (3aS,4S,5R,7aS)-5-Hydroxy-7a-methyl-1-oxooctahydro-1H-indene-4-carboxyl-CoA + Acetyl-CoA. 3-[(3aS,4S,5R,7aS)-5-Hydroxy-7a-methyl-1-oxooctahydro-1H-inden-4-yl]-3-oxopropanoyl-CoA + CoA <=> (3aS,4S,5R,7aS)-5-Hydroxy-7a-methyl-1-oxooctahydro-1H-indene-4-carboxyl-CoA + Acetyl-CoA (R13479, EC 2.3.1.16). Catalysed by acetyl-CoA acyltransferase: SSPA0439, SSPA3559.
* 9-Carboxy-6-methyl-3,7-dioxononanoyl-CoA <=> 7-Carboxy-4-methyl-5-oxoheptanoyl-CoA. 9-Carboxy-6-methyl-3,7-dioxononanoyl-CoA + CoA <=> 7-Carboxy-4-methyl-5-oxoheptanoyl-CoA + Acetyl-CoA (R13483, EC 2.3.1.16). Catalysed by acetyl-CoA acyltransferase: SSPA0439, SSPA3559.

[Other genes on the map]
* SSPA2688: 5-keto-4-deoxyuronate isomerase [K01815; EC 5.3.1.17]
* SSPA2648: fuscose operon fucU protein [K02431; EC 5.1.3.29]
* SSPA3429: hypothetical protein [K03532]
* SSPA3427: TorD protein [K03533]
* SSPA0310: ferredoxin [K04755]

[Modules complete in this genome]
* Pentose phosphate pathway (Pentose phosphate cycle) (M00004)
* Pentose phosphate pathway, oxidative phase, glucose-6P => ribulose-5P (M00006)
* Pentose phosphate pathway, non-oxidative phase, fructose-6P => ribose-5P (M00007)
* Entner-Doudoroff pathway, glucose-6P => glyceraldehyde-3P + pyruvate (M00008)
* Assimilatory sulfate reduction, sulfate => H2S (M00176)
* Ascorbate degradation, ascorbate => D-xylulose-5P (M00550)
* Dissimilatory nitrate reduction, nitrate => ammonia (M00530)
* Phosphate acetyltransferase-acetate kinase pathway, acetyl-CoA => acetate (M00579)
* CAM (Crassulacean acid metabolism), dark (M00168)
* Lysine degradation, bacteria, L-lysine => succinate (M00956)
* Methylcitrate cycle (M00982)
